One subsystem of Path2Models BMID000000141178, a genome-scale metabolic model of Lactobacillus acidophilus (strain ATCC 700396 / NCK56 / N2 / NCFM): 2 reactions and 2 genes.
The model assigns no subsystems; reactions are grouped by the KEGG pathway of their KEGG reaction, so a group may be only a fragment of its pathway. Arrows are two-way because the pipeline did not curate directions.

1. ATP:D-glucose 6-phosphotransferase, EC 2.7.1.1, 2.7.1.2
   H(+) + beta-D-glucose 6-phosphate(2-) + ADP <-> ATP + D-glucopyranose  (intracellular)
   Genes: LBA0886

2. alpha-D-Glucose 1-phosphate 1,6-phosphomutase, EC 5.4.2.2, 5.4.2.5
   beta-D-glucose 6-phosphate(2-) <-> alpha-D-glucose 1-phosphate(2-)  (intracellular)
   Genes: LBA0687

Genes: LBA0886, LBA0687

Subsystem: Streptomycin biosynthesis